One subsystem of AGORA2 Escherichia coli DEC6B, a genome-scale metabolic model of Escherichia coli DEC6B, version 2.01: 3 reactions and 1 gene.

1. 3-Hydroxy-OPC4-CoA :NAD+ Oxidoreductase
   3-Hydroxy-OPC4-CoA + NAD+ <=> 3-Oxo-OPC4-CoA + H+ + NADH  (cytosol)
   Genes: ECDEC6B_RS02820

2. 3-Hydroxy-OPC6-CoA:NAD+ Oxidoreductase
   3-Hydroxy-OPC6-CoA + NAD+ <=> 3-Oxo-OPC6-CoA + H+ + NADH  (cytosol)
   Genes: ECDEC6B_RS02820

3. 3-Hydroxy-OPC8-CoA:NAD+ Oxidoreductase
   3-Hydroxy-OPC8-CoA + NAD+ <=> 3-Oxo-OPC8-CoA + H+ + NADH  (cytosol)
   Genes: ECDEC6B_RS02820

Subsystem: Fatty acid biosynthesis